Peptidoglycan biosynthesis in Helicobacter pylori J166
Subsystem of 102611.3 (emmamglass/Bacterial_Pathogens_GENRE_Database), a genome-scale metabolic model of Helicobacter pylori J166. It holds 7 reactions and 11 genes.
The model file names no subsystems; reactions are grouped by the subsystem or pathway that their identifiers have in BiGG, VMH, KEGG or MetaCyc, so a group may be only a fragment of its pathway.
Identifiers like cpy:Cphy_1337 are KEGG genes, often of other species, which seem to stand in for this genome's matching genes.

1. [Poly-N-Acetyl-D-Glucosaminyl-(1->4)-(N-Acetyl-D-Muramoylpentapeptide)]-Diphosphoundecaprenol:[N-Acetyl-D-Glucosaminyl-(1->4)-N-Acetyl-D-Muramoylpentapeptide]-Diphosphoundecaprenol Polysaccharidetransferase (rxn06718_c), EC 2.4.1.129
   Bactoprenyl diphosphate → Undecaprenyl-diphospho-N-acetylmuramoyl--N-acetylglucosamine-L-ala-D-glu-meso-2-6-diaminopimeloyl-D-ala-D-ala  (cytosol)
   Genes: cpy:Cphy_1337 or pft:JBW_02086 or nmv:NITMOv2_4097 or toc:Toce_0254

2. Udp-N-Acetyl-D-Glucosamine:Undecaprenyl-Diphospho-N-Acetylmuramoyl-L-Alanyl-Gamma-D-Glutamyl-Meso-2,6-Diaminopimeloyl-D-Alanyl-D-Alanine 4-Beta-N-Acetylglucosaminlytransferase (rxn03408_c), EC 2.4.1.227
   Undecaprenyl-diphospho-N-acetylmuramoyl-L-alanyl-D-glutamyl-meso-2-6-diaminopimeloyl-D-alanyl-D-alanine + UDP-N-acetylglucosamine ⇌ Undecaprenyl-diphospho-N-acetylmuramoyl--N-acetylglucosamine-L-ala-D-glu-meso-2-6-diaminopimeloyl-D-ala-D-ala + UDP  (cytosol)
   Genes: hcn:HPB14_05460

3. Undecaprenyl-diphosphate phosphohydrolase (rxn03901_c), EC 3.6.1.27
   Bactoprenyl diphosphate + H2O → Undecaprenylphosphate + Phosphate + 2 H+  (cytosol)
   Genes: hcm:HCD_02085 or hpl:HPB8_1061

4. Udpmurac(Oyl-L-Ala-D-Gamma-Glu-L-Lys-D-Ala-D-Ala):Undecaprenyl-Phosphate Phospho-N-Acetylmuramoyl-Pentapeptide-Transferase (rxn03903_c), EC 2.7.8.13
   UDPMurAc(oyl-L-Ala-D-gamma-Glu-L-Lys-D-Ala-D-Ala) + Undecaprenylphosphate ⇌ MurAc(oyl-L-Ala-D-gamma-Glu-L-Lys-D-Ala-D-Ala)-diphospho- undecaprenol + UMP  (cytosol)
   Genes: hpl:HPB8_678

5. Udp-N-Acetylmuramoyl-L-Alanyl-Gamma-D-Glutamyl-Meso-2,6-Diaminopimeloyl-D-Alanyl-D-Alanine:Undecaprenyl-Phosphate Phospho-N-Acetylmuramoyl-Pentapeptide-Transferase (rxn03904_c), EC 2.7.8.13
   Undecaprenylphosphate + UDP-N-acetylmuramoyl-L-alanyl-D-glutamyl-6-carboxy-L-lysyl-D-alanyl- D-alanine ⇌ Undecaprenyl-diphospho-N-acetylmuramoyl-L-alanyl-D-glutamyl-meso-2-6-diaminopimeloyl-D-alanyl-D-alanine + UMP  (cytosol)
   Genes: hpl:HPB8_678

6. Udp-N-Acetyl-D-Glucosamine:N-Acetyl-Alpha-D-Muramyl(Oyl-L-Ala-Gamma-D-Glu-L-Lys-D-Ala-D-Ala)-Diphosphoundecaprenol 4-Beta-N-Acetylglucosaminlytransferase (rxn03933_c), EC 2.4.1.227
   UDP-N-acetylglucosamine + MurAc(oyl-L-Ala-D-gamma-Glu-L-Lys-D-Ala-D-Ala)-diphospho- undecaprenol ⇌ Undecaprenyl-diphospho-N-acetylmuramoyl-(N-acetylglucosamine)-L-alanyl-gamma-D-glutamyl-L-lysyl-D-alanyl-D-alanine + UDP  (cytosol)
   Genes: hcn:HPB14_05460

7. Udp-N-Acetylmuramoyl-L-Alanyl-D-Glutamyl-L-Lysine:Alanyl-D-Alanine Ligase (Adp-Forming) (rxn03140_c), EC 6.3.2.10
   UDP-N-acetylmuramoyl-L-alanyl-D-glutamyl-L-lysine + ATP + Ala-Ala ⇌ UDP-N-acetylmuramoyl-L-alanyl-D-glutamyl-L-lysyl-D-alanyl-D-alanine + ADP + Phosphate + H+  (cytosol)
   Genes: slac:SKTS_14590 or heb:U063_1044 or hmo:HM1_1592

Genes: cpy:Cphy_1337, pft:JBW_02086, nmv:NITMOv2_4097, toc:Toce_0254, hcm:HCD_02085, hpl:HPB8_1061, slac:SKTS_14590, heb:U063_1044, hmo:HM1_1592, hpl:HPB8_678, hcn:HPB14_05460